Model Exported from COBRA Toolbox (emilpaulitz/PCM): MetaCyc:5-deoxystrigol biosynthesis
Organism: Arabidopsis thaliana
3 reactions and 3 genes.

1. beta-carotene 9-cis-all-trans isomerase, EC 5.2.1.14
   beta-Carotene ⇌ 9-cis-beta-Carotene  (chloroplast)
   Genes: D27 [AT1G03055]

2. 9-cis-beta-carotene:O2 oxidoreductase (9',10'-cleaving), EC 1.13.11.68
   O2, oxygen + 9-cis-beta-Carotene ⇌ 9-cis-10'-Apo-beta-carotenal + beta-Ionone  (chloroplast)
   Genes: CCD7 [AT2G44990]

3. 9-cis-10'-apo-beta-carotenal:O2 oxidoreductase (14,15-cleaving, carlactone-forming), EC 1.13.11.69
   2 O2, oxygen + 9-cis-10'-Apo-beta-carotenal ⇌ Carlactone + (2E,4E,6E)-7-Hydroxy-4-methylhepta-2,4,6-trienal  (chloroplast)
   Genes: CCD8 [AT4G32810]

Genes: D27, CCD7, CCD8